One subsystem of AGORA2 Salmonella enterica subsp enterica serovar Agona str 04 O 05, a genome-scale metabolic model of Salmonella enterica subsp enterica serovar Agona str 04 O 05, version 2.01: 131 reactions and 11 genes.

reaction | equation | compartment | EC | gene rule | PMID
2-methylpropionyl-ACPmalonyl-[acyl-carrier-protein] C-acyltransferase (decarboxylating) | 2-methylpropionyl-ACP,isobutyryl-ACP + H+ + Malonyl-[acyl-carrier protein] => 4-methyl-3-oxo-pentanoyl-ACP + acyl carrier protein + CO2 | cytosol | 2.3.1.41 | SA04_RS18595 and SA04_RS18575 | -
4-methyl-3-oxo-pentanoyl-ACPNADP+ oxidoreductase | 4-methyl-3-oxo-pentanoyl-ACP + H+ + NADPH <=> 4-methyl-3-hydroxy-pentanoyl-ACP + NADP+ | cytosol | 1.1.1.100 | SA04_RS18585 | -
3-methylbutanoyl-ACPmalonyl-[acyl-carrier-protein] C-acyltransferase (decarboxylating) | 3-methylbutanoyl-ACP,isovaleryl-ACP + H+ + Malonyl-[acyl-carrier protein] => 5-methyl-3-oxo-hexanoyl-ACP + acyl carrier protein + CO2 | cytosol | 2.3.1.41 | SA04_RS18595 and SA04_RS18575 | -
5-methyl-3-oxo-hexanoyl-ACPNADP+ oxidoreductase | 5-methyl-3-oxo-hexanoyl-ACP + H+ + NADPH <=> 5-methyl-3-hydroxy-hexanoyl-ACP + NADP+ | cytosol | 1.1.1.100 | SA04_RS18585 | -
5-methyl-3-hydroxy-hexanoyl-ACP hydro-lyase | 5-methyl-3-hydroxy-hexanoyl-ACP => 5-methyl-trans-hex-2-enoyl-ACP + H2O | cytosol | 4.2.1.59 | - | -
5-methyl-trans-hex-2-enoyl-ACPNAD+ oxidoreductase (A-specific) | 5-methyl-trans-hex-2-enoyl-ACP + H+ + NADH => 5-methyl-hexanoyl-ACP + NAD+ | cytosol | 1.3.1.9 | SA04_RS16410 | -
5-methyl-hexanoyl-ACPmalonyl-[acyl-carrier-protein] C-acyltransferase (decarboxylating) | 5-methyl-hexanoyl-ACP + H+ + Malonyl-[acyl-carrier protein] => 7-methyl-3-oxo-octanoyl-ACP + acyl carrier protein + CO2 | cytosol | 2.3.1.41 | SA04_RS18595 and SA04_RS18575 | -
7-methyl-3-oxo-octanoyl-ACPNADP+ oxidoreductase | 7-methyl-3-oxo-octanoyl-ACP + H+ + NADPH <=> 7-methyl-3-hydroxy-octanoyl-ACP + NADP+ | cytosol | 1.1.1.100 | SA04_RS18585 | -
7-methyl-3-hydroxy-octanoyl-ACP hydro-lyase | 7-methyl-3-hydroxy-octanoyl-ACP => 7-methyl-trans-oct-2-enoyl-ACP + H2O | cytosol | 4.2.1.59 | - | -
7-methyl-trans-oct-2-enoyl-ACPNAD+ oxidoreductase (A-specific) | 7-methyl-trans-oct-2-enoyl-ACP + H+ + NADH => 7-methyl-octanoyl-ACP + NAD+ | cytosol | 1.3.1.9 | SA04_RS16410 | -
7-methyl-octanoyl-ACPmalonyl-[acyl-carrier-protein] C-acyltransferase (decarboxylating) | 7-methyl-octanoyl-ACP + H+ + Malonyl-[acyl-carrier protein] => 9-methyl-3-oxo-decanoyl-ACP + acyl carrier protein + CO2 | cytosol | 2.3.1.41 | SA04_RS18595 and SA04_RS18575 | -
9-methyl-3-oxo-decanoyl-ACPNADP+ oxidoreductase | 9-methyl-3-oxo-decanoyl-ACP + H+ + NADPH <=> 9-methyl-3-hydroxy-decanoyl-ACP + NADP+ | cytosol | 1.1.1.100 | SA04_RS18585 | -
9-methyl-3-hydroxy-decanoyl-ACP hydro-lyase | 9-methyl-3-hydroxy-decanoyl-ACP => 9-methyl-trans-dec-2-enoyl-ACP + H2O | cytosol | 4.2.1.59 | - | -
9-methyl-trans-dec-2-enoyl-ACPNAD+ oxidoreductase (A-specific) | 9-methyl-trans-dec-2-enoyl-ACP + H+ + NADH => 9-methyl-decanoyl-ACP + NAD+ | cytosol | 1.3.1.9 | SA04_RS16410 | -
9-methyl-decanoyl-ACPmalonyl-[acyl-carrier-protein] C-acyltransferase (decarboxylating) | 9-methyl-decanoyl-ACP + H+ + Malonyl-[acyl-carrier protein] => 11-methyl-3-oxo-dodecanoyl-ACP + acyl carrier protein + CO2 | cytosol | 2.3.1.41 | SA04_RS18595 and SA04_RS18575 | -
11-methyl-3-oxo-dodecanoyl-ACPNADP+ oxidoreductase | 11-methyl-3-oxo-dodecanoyl-ACP + H+ + NADPH <=> 11-methyl-3-hydroxy-dodecanoyl-ACP + NADP+ | cytosol | 1.1.1.100 | SA04_RS18585 | -
11-methyl-3-hydroxy-dodecanoyl-ACP hydro-lyase | 11-methyl-3-hydroxy-dodecanoyl-ACP => 11-methyl-trans-dodec-2-enoyl-ACP + H2O | cytosol | 4.2.1.59 | - | -
11-methyl-trans-dodec-2-enoyl-ACPNAD+ oxidoreductase (A-specific) | 11-methyl-trans-dodec-2-enoyl-ACP + H+ + NADH => 11-methyl-dodecanoyl-ACP + NAD+ | cytosol | 1.3.1.9 | SA04_RS16410 | -
11-methyl-dodecanoyl-ACPmalonyl-[acyl-carrier-protein] C-acyltransferase (decarboxylating) | 11-methyl-dodecanoyl-ACP + H+ + Malonyl-[acyl-carrier protein] => 13-methyl-3-oxo-tetra-decanoyl-ACP + acyl carrier protein + CO2 | cytosol | 2.3.1.41 | SA04_RS18595 and SA04_RS18575 | -
13-methyl-3-oxo-tetra-decanoyl-ACPNADP+ oxidoreductase | 13-methyl-3-oxo-tetra-decanoyl-ACP + H+ + NADPH <=> 13-methyl-3-hydroxy-tetra-decanoyl-ACP + NADP+ | cytosol | 1.1.1.100 | SA04_RS18585 | -
13-methyl-3-hydroxy-tetra-decanoyl-ACP hydro-lyase | 13-methyl-3-hydroxy-tetra-decanoyl-ACP => 13-methyl-trans-tetra-dec-2-enoyl-ACP + H2O | cytosol | 4.2.1.59 | - | -
13-methyl-trans-tetra-dec-2-enoyl-ACPNAD+ oxidoreductase (A-specific) | 13-methyl-trans-tetra-dec-2-enoyl-ACP + H+ + NADH => 13-methyl-tetra-decanoyl-ACP + NAD+ | cytosol | 1.3.1.9 | SA04_RS16410 | -
13-methyl-tetra-decanoyl-ACPmalonyl-[acyl-carrier-protein] C-acyltransferase (decarboxylating) | 13-methyl-tetra-decanoyl-ACP + H+ + Malonyl-[acyl-carrier protein] => 15-methyl-3-oxo-hexa-decanoyl-ACP + acyl carrier protein + CO2 | cytosol | 2.3.1.41 | SA04_RS18575 and SA04_RS18595 | -
15-methyl-3-oxo-hexa-decanoyl-ACPNADP+ oxidoreductase | 15-methyl-3-oxo-hexa-decanoyl-ACP + H+ + NADPH <=> 15-methyl-3-hydroxy-hexa-decanoyl-ACP + NADP+ | cytosol | 1.1.1.100 | SA04_RS18585 | -
15-methyl-3-hydroxy-hexa-decanoyl-ACP hydro-lyase | 15-methyl-3-hydroxy-hexa-decanoyl-ACP => 15-methyl-trans-hexa-dec-2-enoyl-ACP + H2O | cytosol | 4.2.1.59 | - | -
15-methyl-trans-hexa-dec-2-enoyl-ACPNAD+ oxidoreductase (A-specific) | 15-methyl-trans-hexa-dec-2-enoyl-ACP + H+ + NADH => 15-methyl-hexa-decanoyl-ACP + NAD+ | cytosol | 1.3.1.9 | SA04_RS16410 | -
4-methyl-3-oxo-hexanoyl-ACPmalonyl-[acyl-carrier-protein] C-acyltransferase (decarboxylating) | 2-methylbutanoyl-ACP,2-methylbutyryl-ACP + H+ + Malonyl-[acyl-carrier protein] => 4-methyl-3-oxo-hexanoyl-ACP + acyl carrier protein + CO2 | cytosol | 2.3.1.41 | SA04_RS18575 and SA04_RS18595 | -
4-methyl-3-oxo-hexanoyl-ACPNADP+ oxidoreductase | 4-methyl-3-oxo-hexanoyl-ACP + H+ + NADPH <=> 4-methyl-3-hydroxy-hexanoyl-ACP + NADP+ | cytosol | 1.1.1.100 | SA04_RS18585 | -
4-methyl-3-hydroxy-hexanoyl-ACP hydro-lyase | 4-methyl-3-hydroxy-hexanoyl-ACP => 4-methyl-trans-hex-2-enoyl-ACP + H2O | cytosol | 4.2.1.59 | - | -
4-methyl-trans-hex-2-enoyl-ACPNAD+ oxidoreductase (A-specific) | 4-methyl-trans-hex-2-enoyl-ACP + H+ + NADH => 4-methyl-hexanoyl-ACP + NAD+ | cytosol | 1.3.1.9 | SA04_RS16410 | -
4-methyl-hexanoyl-ACPmalonyl-[acyl-carrier-protein] C-acyltransferase (decarboxylating) | 4-methyl-hexanoyl-ACP + H+ + Malonyl-[acyl-carrier protein] => 6-methyl-3-oxo-octanoyl-ACP + acyl carrier protein + CO2 | cytosol | 2.3.1.41 | SA04_RS18595 and SA04_RS18575 | -
6-methyl-3-oxo-octanoyl-ACPNADP+ oxidoreductase | 6-methyl-3-oxo-octanoyl-ACP + H+ + NADPH <=> 6-methyl-3-hydroxy-octanoyl-ACP + NADP+ | cytosol | 1.1.1.100 | SA04_RS18585 | -
6-methyl-3-hydroxy-octanoyl-ACP hydro-lyase | 6-methyl-3-hydroxy-octanoyl-ACP => 6-methyl-trans-oct-2-enoyl-ACP + H2O | cytosol | 4.2.1.59 | - | -
6-methyl-trans-oct-2-enoyl-ACPNAD+ oxidoreductase (A-specific) | 6-methyl-trans-oct-2-enoyl-ACP + H+ + NADH => 6-methyl-octanoyl-ACP + NAD+ | cytosol | 1.3.1.9 | SA04_RS16410 | -
6-methyl-octanoyl-ACPmalonyl-[acyl-carrier-protein] C-acyltransferase (decarboxylating) | 6-methyl-octanoyl-ACP + H+ + Malonyl-[acyl-carrier protein] => 8-methyl-3-oxo-decanoyl-ACP + acyl carrier protein + CO2 | cytosol | 2.3.1.41 | SA04_RS18575 and SA04_RS18595 | -
8-methyl-3-oxo-decanoyl-ACPNADP+ oxidoreductase | 8-methyl-3-oxo-decanoyl-ACP + H+ + NADPH <=> 8-methyl-3-hydroxy-decanoyl-ACP + NADP+ | cytosol | 1.1.1.100 | SA04_RS18585 | -
8-methyl-3-hydroxy-decanoyl-ACP hydro-lyase | 8-methyl-3-hydroxy-decanoyl-ACP => 8-methyl-trans-dec-2-enoyl-ACP + H2O | cytosol | 4.2.1.59 | - | -
8-methyl-trans-dec-2-enoyl-ACPNAD+ oxidoreductase (A-specific) | 8-methyl-trans-dec-2-enoyl-ACP + H+ + NADH => 8-methyl-decanoyl-ACP + NAD+ | cytosol | 1.3.1.9 | SA04_RS16410 | -
8-methyl-decanoyl-ACPmalonyl-[acyl-carrier-protein] C-acyltransferase (decarboxylating) | 8-methyl-decanoyl-ACP + H+ + Malonyl-[acyl-carrier protein] => 10-methyl-3-oxo-dodecanoyl-ACP + acyl carrier protein + CO2 | cytosol | 2.3.1.41 | SA04_RS18575 and SA04_RS18595 | -
10-methyl-3-oxo-dodecanoyl-ACPNADP+ oxidoreductase | 10-methyl-3-oxo-dodecanoyl-ACP + H+ + NADPH <=> 10-methyl-3-hydroxy-dodecanoyl-ACP + NADP+ | cytosol | 1.1.1.100 | SA04_RS18585 | -
10-methyl-3-hydroxy-dodecanoyl-ACP hydro-lyase | 10-methyl-3-hydroxy-dodecanoyl-ACP => 10-methyl-trans-dodec-2-enoyl-ACP + H2O | cytosol | 4.2.1.59 | - | -
10-methyl-trans-dodec-2-enoyl-ACPNAD+ oxidoreductase (A-specific) | 10-methyl-trans-dodec-2-enoyl-ACP + H+ + NADH => 10-methyl-dodecanoyl-ACP + NAD+ | cytosol | 1.3.1.9 | SA04_RS16410 | -
10-methyl-dodecanoyl-ACPmalonyl-[acyl-carrier-protein] C-acyltransferase (decarboxylating) | 10-methyl-dodecanoyl-ACP + H+ + Malonyl-[acyl-carrier protein] => 12-methyl-3-oxo-tetra-decanoyl-ACP + acyl carrier protein + CO2 | cytosol | 2.3.1.41 | SA04_RS18575 and SA04_RS18595 | -
12-methyl-3-oxo-tetra-decanoyl-ACPNADP+ oxidoreductase | 12-methyl-3-oxo-tetra-decanoyl-ACP + H+ + NADPH <=> 12-methyl-3-hydroxy-tetra-decanoyl-ACP + NADP+ | cytosol | 1.1.1.100 | SA04_RS18585 | -
12-methyl-3-hydroxy-tetra-decanoyl-ACP hydro-lyase | 12-methyl-3-hydroxy-tetra-decanoyl-ACP => 12-methyl-trans-tetra-dec-2-enoyl-ACP + H2O | cytosol | 4.2.1.59 | - | -
12-methyl-trans-tetra-dec-2-enoyl-ACPNAD+ oxidoreductase (A-specific) | 12-methyl-trans-tetra-dec-2-enoyl-ACP + H+ + NADH => 12-methyl-tetra-decanoyl-ACP + NAD+ | cytosol | 1.3.1.9 | SA04_RS16410 | -
12-methyl-tetra-decanoyl-ACPmalonyl-[acyl-carrier-protein] C-acyltransferase (decarboxylating) | 12-methyl-tetra-decanoyl-ACP + H+ + Malonyl-[acyl-carrier protein] => 14-methyl-3-oxo-hexa-decanoyl-ACP + acyl carrier protein + CO2 | cytosol | 2.3.1.41 | SA04_RS18595 and SA04_RS18575 | -
14-methyl-3-oxo-hexa-decanoyl-ACPNADP+ oxidoreductase | 14-methyl-3-oxo-hexa-decanoyl-ACP + H+ + NADPH <=> 14-methyl-3-hydroxy-hexa-decanoyl-ACP + NADP+ | cytosol | 1.1.1.100 | SA04_RS18585 | -
14-methyl-3-hydroxy-hexa-decanoyl-ACP hydro-lyase | 14-methyl-3-hydroxy-hexa-decanoyl-ACP => 14-methyl-trans-hexa-dec-2-enoyl-ACP + H2O | cytosol | 4.2.1.59 | - | -
14-methyl-trans-hexa-dec-2-enoyl-ACPNAD+ oxidoreductase (A-specific) | 14-methyl-trans-hexa-dec-2-enoyl-ACP + H+ + NADH => 14-methyl-hexa-decanoyl-ACP + NAD+ | cytosol | 1.3.1.9 | SA04_RS16410 | -
10-methyl-trans-undec-2-enoyl-ACPNAD+ oxidoreductase (A-specific) | 10-methyl-trans-undec-2-enoyl-ACP + H+ + NADH => 10-methyl-undecanoyl-ACP + NAD+ | cytosol | 1.3.1.9 | SA04_RS16410 | -
10-methyl-undecanoyl-ACPmalonyl-[acyl-carrier-protein] C-acyltransferase (decarboxylating) | 10-methyl-undecanoyl-ACP + H+ + Malonyl-[acyl-carrier protein] => 12-methyl-3-oxo-tridecanoyl-ACP + acyl carrier protein + CO2 | cytosol | 2.3.1.41 | SA04_RS18575 and SA04_RS18595 | -
12-methyl-3-oxo-tridecanoyl-ACPNADP+ oxidoreductase | 12-methyl-3-oxo-tridecanoyl-ACP + H+ + NADPH <=> 12-methyl-3-hydroxy-tridecanoyl-ACP + NADP+ | cytosol | 1.1.1.100 | SA04_RS18585 | -
12-methyl-trans-tridec-2-enoyl-ACPNAD+ oxidoreductase (A-specific) | 12-methyl-trans-tridec-2-enoyl-ACP + H+ + NADH => 12-methyl-tridecanoyl-ACP + NAD+ | cytosol | 1.3.1.9 | SA04_RS16410 | -
12-methyl-tridecanoyl-ACPmalonyl-[acyl-carrier-protein] C-acyltransferase (decarboxylating) | 12-methyl-tridecanoyl-ACP + H+ + Malonyl-[acyl-carrier protein] => 14-methyl-3-oxo-pentadecanoyl-ACP + acyl carrier protein + CO2 | cytosol | 2.3.1.41 | SA04_RS18595 and SA04_RS18575 | -
14-methyl-3-oxo-pentadecanoyl-ACPNADP+ oxidoreductase | 14-methyl-3-oxo-pentadecanoyl-ACP + H+ + NADPH <=> 14-methyl-3-hydroxy-pentadecanoyl-ACP + NADP+ | cytosol | 1.1.1.100 | SA04_RS18585 | -
14-methyl-trans-pentadec-2-enoyl-ACPNAD+ oxidoreductase (A-specific) | 14-methyl-trans-pentadec-2-enoyl-ACP + H+ + NADH => 14-methyl-pentadecanoyl-ACP + NAD+ | cytosol | 1.3.1.9 | SA04_RS16410 | -
4-methyl-trans-pent-2-enoyl-ACPNAD+ oxidoreductase (A-specific) | 4-methyl-trans-pent-2-enoyl-ACP + H+ + NADH => 4-methyl-pentanoyl-ACP + NAD+ | cytosol | 1.3.1.9 | SA04_RS16410 | -
4-methyl-pentanoyl-ACPmalonyl-[acyl-carrier-protein] C-acyltransferase (decarboxylating) | 4-methyl-pentanoyl-ACP + H+ + Malonyl-[acyl-carrier protein] => 6-methyl-3-oxo-heptanoyl-ACP + acyl carrier protein + CO2 | cytosol | 2.3.1.41 | SA04_RS18575 and SA04_RS18595 | -
6-methyl-3-oxo-heptanoyl-ACPNADP+ oxidoreductase | 6-methyl-3-oxo-heptanoyl-ACP + H+ + NADPH <=> 6-methyl-3-hydroxy-heptanoyl-ACP + NADP+ | cytosol | 1.1.1.100 | SA04_RS18585 | -
6-methyl-trans-hept-2-enoyl-ACPNAD+ oxidoreductase (A-specific) | 6-methyl-trans-hept-2-enoyl-ACP + H+ + NADH => 6-methyl-heptanoyl-ACP + NAD+ | cytosol | 1.3.1.9 | SA04_RS16410 | -
6-methyl-heptanoyl-ACPmalonyl-[acyl-carrier-protein] C-acyltransferase (decarboxylating) | 6-methyl-heptanoyl-ACP + H+ + Malonyl-[acyl-carrier protein] => 8-methyl-3-oxo-nonanoyl-ACP + acyl carrier protein + CO2 | cytosol | 2.3.1.41 | SA04_RS18595 and SA04_RS18575 | -
8-methyl-3-oxo-nonanoyl-ACPNADP+ oxidoreductase | 8-methyl-3-oxo-nonanoyl-ACP + H+ + NADPH <=> 8-methyl-3-hydroxy-nonanoyl-ACP + NADP+ | cytosol | 1.1.1.100 | SA04_RS18585 | -
8-methyl-trans-non-2-enoyl-ACPNAD+ oxidoreductase (A-specific) | 8-methyl-trans-non-2-enoyl-ACP + H+ + NADH => 8-methyl-nonanoyl-ACP + NAD+ | cytosol | 1.3.1.9 | SA04_RS16410 | -
8-methyl-nonanoyl-ACPmalonyl-[acyl-carrier-protein] C-acyltransferase (decarboxylating) | 8-methyl-nonanoyl-ACP + H+ + Malonyl-[acyl-carrier protein] => 10-methyl-3-oxo-undecanoyl-ACP + acyl carrier protein + CO2 | cytosol | 2.3.1.41 | SA04_RS18595 and SA04_RS18575 | -
10-methyl-3-oxo-undecanoyl-ACPNADP+ oxidoreductase | 10-methyl-3-oxo-undecanoyl-ACP + H+ + NADPH <=> 10-methyl-3-hydroxy-undecanoyl-ACP + NADP+ | cytosol | 1.1.1.100 | SA04_RS18585 | -
3-hydroxyacyl-CoA dehydratase (3-hydroxyisobutyryl-CoA) | 2-Methylprop-2-enoyl-CoA + H2O => (S)-3-Hydroxyisobutyryl-CoA | cytosol | 4.2.1.17 | SA04_RS12020 or SA04_RS19890 | -
2-Methylprop-2-enoyl-CoA (2-Methylbut-2-enoyl-CoA) | 2-methylcrotonoyl-CoA(4-) + H2O <=> (2S,3S)-3-hydroxy-2-methylbutanoyl-CoA(4-) | cytosol | 4.2.1.17 | SA04_RS19890 or SA04_RS12020 | -
3-hydroxyacyl-CoA dehydrogenase (2-Methylacetoacetyl-CoA) | (2S,3S)-3-hydroxy-2-methylbutanoyl-CoA(4-) + NAD+ <=> 2-methylacetoacetyl-CoA(4-) + H+ + NADH | cytosol | 1.1.1.35 | (unknown gene and (SA04_RS19890 or SA04_RS12020)) or (SA04_RS12020 or SA04_RS19890) | -
Fatty-Acid- Coenzyme A Ligase (Tetradecanoate) | ATP + CoA + tetradecanoate (n-C14:0) => AMP + Diphosphate + Tetradecanoyl-CoA (n-C14:0CoA) | cytosol | 6.2.1.3 | WP_001532413.1 or SA04_RS13645 | -
C160 Fatty Acid Activation | ATP + CoA + Hexadecanoate (n-C16:0) => AMP + Palmitoyl-CoA (n-C16:0CoA) + Diphosphate | cytosol | 6.2.1.3 | WP_001532413.1 or SA04_RS13645 | -
Fatty-Acid- Coenzyme A Ligase (Hexadecenoate) | ATP + CoA + Hexadecenoate (n-C16:1) <=> AMP + Hexadecenoyl-CoA (n-C16:1CoA) + Diphosphate | cytosol | - | SA04_RS13645 or WP_001532413.1 | -
C180 Fatty Acid Activation | ATP + CoA + octadecanoate (n-C18:0) => AMP + Diphosphate + Stearoyl-CoA (n-C18:0CoA) | cytosol | 6.2.1.3 | WP_001532413.1 or SA04_RS13645 | -
C181 Fatty Acid Activation | ATP + CoA + octadecenoate (n-C18:1) => AMP + Octadecenoyl-CoA (n-C18:1CoA) + Diphosphate | cytosol | 6.2.1.3 | SA04_RS13645 or WP_001532413.1 | -
fatty-acid--CoA ligase (ANTEISO15) | ATP + CoA + Fatty acid (Anteiso-C15:0) <=> fa4coa,Anteiso-C15:0 CoA Anteisopentadecanoyl-CoA + AMP + Diphosphate | cytosol | 6.2.1.3 | SA04_RS13645 or WP_001532413.1 | -
fatty-acid--CoA ligase (ANTEISO17) | ATP + CoA + Fatty acid (Anteiso-C17:0) <=> fa12coa,Anteiso-C17:0 CoA Anteisoheptadecanoyl-CoA + AMP + Diphosphate | cytosol | 6.2.1.3 | WP_001532413.1 or SA04_RS13645 | -
fatty-acid--CoA ligase (ISO14) | ATP + CoA + Fatty acid (Iso-C14:0) <=> AMP + fa1coa,Iso-C14:0 CoA Isotetradecanoyl-CoA + Diphosphate | cytosol | 6.2.1.3 | SA04_RS13645 or WP_001532413.1 | -
fatty-acid--CoA ligase (ISO15) | ATP + CoA + Fatty acid (Iso-C15:0) <=> AMP + fa3coa,Iso-C15:0 CoA Isopentadecanoyl-CoA + Diphosphate | cytosol | 6.2.1.3 | SA04_RS13645 or WP_001532413.1 | -
fatty-acid--CoA ligase (ISO16) | ATP + CoA + Fatty acid (iso-C16:0) <=> AMP + fa6coa,Iso-C16:0 CoA Isohexadecanoyl-CoA + Diphosphate | cytosol | 6.2.1.3 | SA04_RS13645 or WP_001532413.1 | -
fatty-acid--CoA ligase (ISO17) | ATP + CoA + Fatty acid (Iso-C17:0) <=> AMP + fa11coa, Iso-C17:0 CoA Isoheptadecanoyl-CoA + Diphosphate | cytosol | 6.2.1.3 | WP_001532413.1 or SA04_RS13645 | -
3-hydroxyacyl-CoA dehydrogenase (acetoacetyl-CoA) | Acetoacetyl-CoA + H+ + NADH <=> (S)-3-hydroxybutanoyl-CoA(4-) + NAD+ | cytosol | 1.1.1.35 | ((SA04_RS12020 or SA04_RS19890) and unknown gene) or (SA04_RS12020 or SA04_RS19890) | -
3-hydroxyacyl-CoA dehydratase (3-hydroxybutanoyl-CoA) | (S)-3-hydroxybutanoyl-CoA(4-) <=> crotonoyl-CoA(4-) + H2O | cytosol | 4.2.1.17 | SA04_RS12020 or SA04_RS19890 | -
3-hydroxyacyl-CoA dehydrogenase (3-oxohexanoyl-CoA) | 3-Oxohexanoyl-CoA + H+ + NADH <=> (S)-3-Hydroxyhexanoyl-CoA + NAD+ | cytosol | 1.1.1.35 | ((SA04_RS12020 or SA04_RS19890) and unknown gene) or (SA04_RS12020 or SA04_RS19890) | -
3-hydroxyacyl-CoA dehydrogenase (3-oxooctanoyl-CoA) | 3-Oxooctanoyl-CoA + H+ + NADH <=> (S)-3-Hydroxyoctanoyl-CoA + NAD+ | cytosol | 1.1.1.35 | (unknown gene and (SA04_RS19890 or SA04_RS12020)) or (SA04_RS19890 or SA04_RS12020) | -
3-hydroxyacyl-CoA dehydratase (3-hydroxyoctanoyl-CoA) | (S)-3-Hydroxyoctanoyl-CoA <=> H2O + trans-Oct-2-enoyl-CoA | cytosol | 4.2.1.17 | SA04_RS12020 or SA04_RS19890 | -
3-hydroxyacyl-CoA dehydrogenase (3-oxodecanoyl-CoA) | 3-Oxodecanoyl-CoA + H+ + NADH <=> (S)-3-Hydroxydecanoyl-CoA + NAD+ | cytosol | 1.1.1.35 | ((SA04_RS19890 or SA04_RS12020) and unknown gene) or (SA04_RS12020 or SA04_RS19890) | -
3-hydroxyacyl-CoA dehydratase (3-hydroxydecanoyl-CoA) | (S)-3-Hydroxydecanoyl-CoA <=> trans-Dec-2-enoyl-CoA + H2O | cytosol | 4.2.1.17 | SA04_RS19890 or SA04_RS12020 | -
3-hydroxyacyl-CoA dehydrogenase (3-oxododecanoyl-CoA) | 3-Oxododecanoyl-CoA + H+ + NADH <=> (S)-3-Hydroxydodecanoyl-CoA + NAD+ | cytosol | 1.1.1.35 | ((SA04_RS19890 or SA04_RS12020) and unknown gene) or (SA04_RS12020 or SA04_RS19890) | -
3-hydroxyacyl-CoA dehydratase (3-hydroxydodecanoyl-CoA) | (S)-3-Hydroxydodecanoyl-CoA <=> trans-Dodec-2-enoyl-CoA + H2O | cytosol | 4.2.1.17 | SA04_RS19890 or SA04_RS12020 | -
3-hydroxyacyl-CoA dehydrogenase (3-oxotetradecanoyl-CoA) | 3-Oxotetradecanoyl-CoA + H+ + NADH <=> (S)-3-Hydroxytetradecanoyl-CoA + NAD+ | cytosol | 1.1.1.35 | (unknown gene and (SA04_RS12020 or SA04_RS19890)) or (SA04_RS12020 or SA04_RS19890) | -
3-hydroxyacyl-CoA dehydratase (3-hydroxytetradecanoyl-CoA) | (S)-3-Hydroxytetradecanoyl-CoA <=> H2O + trans-Tetradec-2-enoyl-CoA | cytosol | 4.2.1.17 | SA04_RS19890 or SA04_RS12020 | -
3-hydroxyacyl-CoA dehydrogenase (3-oxohexadecanoyl-CoA) | 3-oxopalmitoyl-CoA(4-) + H+ + NADH <=> (S)-3-Hydroxyhexadecanoyl-CoA + NAD+ | cytosol | 1.1.1.35 | (unknown gene and (SA04_RS12020 or SA04_RS19890)) or (SA04_RS19890 or SA04_RS12020) | -
3-hydroxyacyl-CoA dehydratase (3-hydroxyhexadecanoyl-CoA) | (S)-3-Hydroxyhexadecanoyl-CoA <=> H2O + trans-Hexadec-2-enoyl-CoA | cytosol | 4.2.1.17 | SA04_RS19890 or SA04_RS12020 | -
3-hydroxyadipyl-CoA dehydrogenase (NADH) | (3S)-3-Hydroxyadipyl-CoA + NAD+ => H+ + NADH + 3-Oxoadipyl-CoA | cytosol | 1.1.1.35 | (unknown gene and (SA04_RS19890 or SA04_RS12020)) or (SA04_RS19890 or SA04_RS12020) | -
beta-ketoacyl-ACP synthase | Acetyl-ACP + H+ + Malonyl-[acyl-carrier protein] => acyl carrier protein + Acetoacetyl-ACP + CO2 | cytosol | 2.3.1.41 | (SA04_RS18595 and SA04_RS18575) or SA04_RS19840 | -
3-oxoacyl-[acyl-carrier-protein] reductase (n-C4:0) | Acetoacetyl-ACP + H+ + NADPH <=> (3R)-3-Hydroxyacyl-[acyl-carrier protein] + NADP+ | cytosol | 1.1.1.100 | SA04_RS18585 | -
3-hydroxyacyl-[acyl-carrier-protein] dehydratase (n-C4:0) | (3R)-3-Hydroxyacyl-[acyl-carrier protein] => But-2-enoyl-[acyl-carrier protein] + H2O | cytosol | 4.2.1.59 | - | -
enoyl-[acyl-carrier-protein] reductase (NADH) (n-C4:0) | But-2-enoyl-[acyl-carrier protein] + H+ + NADH => Butyryl-ACP (n-C4:0ACP) + NAD+ | cytosol | 1.3.1.9 | SA04_RS16410 | -
3-oxoacyl-[acyl-carrier-protein] synthase (n-C6:0) | Butyryl-ACP (n-C4:0ACP) + H+ + Malonyl-[acyl-carrier protein] => 3-Oxohexanoyl-[acyl-carrier protein] + acyl carrier protein + CO2 | cytosol | 2.3.1.41 | (SA04_RS18575 and SA04_RS18595) or SA04_RS19840 | -
3-oxoacyl-[acyl-carrier-protein] reductase (n-C6:0) | 3-Oxohexanoyl-[acyl-carrier protein] + H+ + NADPH <=> (R)-3-Hydroxyhexanoyl-[acyl-carrier protein] + NADP+ | cytosol | 1.1.1.100 | SA04_RS18585 | -
3-hydroxyacyl-[acyl-carrier-protein] dehydratase (n-C6:0) | (R)-3-Hydroxyhexanoyl-[acyl-carrier protein] => H2O + trans-Hex-2-enoyl-[acyl-carrier protein] | cytosol | 4.2.1.59 | - | -
enoyl-[acyl-carrier-protein] reductase (NADH) (n-C6:0) | H+ + NADH + trans-Hex-2-enoyl-[acyl-carrier protein] => Hexanoyl-ACP (n-C6:0ACP) + NAD+ | cytosol | 1.3.1.9 | SA04_RS16410 | -
3-oxoacyl-[acyl-carrier-protein] synthase (n-C8:0) | H+ + Hexanoyl-ACP (n-C6:0ACP) + Malonyl-[acyl-carrier protein] => 3-Oxooctanoyl-[acyl-carrier protein] + acyl carrier protein + CO2 | cytosol | 2.3.1.41 | (SA04_RS18575 and SA04_RS18595) or SA04_RS19840 | -
3-oxoacyl-[acyl-carrier-protein] reductase (n-C8:0) | 3-Oxooctanoyl-[acyl-carrier protein] + H+ + NADPH <=> (R)-3-Hydroxyoctanoyl-[acyl-carrier protein] + NADP+ | cytosol | 1.1.1.100 | SA04_RS18585 | -
3-hydroxyacyl-[acyl-carrier-protein] dehydratase (n-C8:0) | (R)-3-Hydroxyoctanoyl-[acyl-carrier protein] => H2O + trans-Oct-2-enoyl-[acyl-carrier protein] | cytosol | 4.2.1.59 | - | -
enoyl-[acyl-carrier-protein] reductase (NADH) (n-C8:0) | H+ + NADH + trans-Oct-2-enoyl-[acyl-carrier protein] => NAD+ + Octanoyl-ACP (n-C8:0ACP) | cytosol | 1.3.1.9 | SA04_RS16410 | -
3-oxoacyl-[acyl-carrier-protein] synthase (n-C10:0) | H+ + Malonyl-[acyl-carrier protein] + Octanoyl-ACP (n-C8:0ACP) => 3-Oxodecanoyl-[acyl-carrier protein] + acyl carrier protein + CO2 | cytosol | 2.3.1.41 | (SA04_RS18595 and SA04_RS18575) or SA04_RS19840 | -
3-oxoacyl-[acyl-carrier-protein] reductase (n-C10:0) | 3-Oxodecanoyl-[acyl-carrier protein] + H+ + NADPH <=> (R)-3-Hydroxydecanoyl-[acyl-carrier protein] + NADP+ | cytosol | 1.1.1.100 | SA04_RS18585 | -
3-hydroxyacyl-[acyl-carrier-protein] dehydratase (n-C10:0) | (R)-3-Hydroxydecanoyl-[acyl-carrier protein] => H2O + trans-Dec-2-enoyl-[acyl-carrier protein] | cytosol | 4.2.1.59 | - | -
enoyl-[acyl-carrier-protein] reductase (NADH) (n-C10:0) | H+ + NADH + trans-Dec-2-enoyl-[acyl-carrier protein] => Decanoyl-ACP (n-C10:0ACP) + NAD+ | cytosol | 1.3.1.9 | SA04_RS16410 | -
3-oxoacyl-[acyl-carrier-protein] synthase (n-C12:0) | Decanoyl-ACP (n-C10:0ACP) + H+ + Malonyl-[acyl-carrier protein] => 3-Oxododecanoyl-[acyl-carrier protein] + acyl carrier protein + CO2 | cytosol | 2.3.1.41 | (SA04_RS18575 and SA04_RS18595) or SA04_RS19840 | -
3-oxoacyl-[acyl-carrier-protein] reductase (n-C12:0) | 3-Oxododecanoyl-[acyl-carrier protein] + H+ + NADPH <=> (R)-3-Hydroxydodecanoyl-[acyl-carrier protein] + NADP+ | cytosol | 1.1.1.100 | SA04_RS18585 | -
3-hydroxyacyl-[acyl-carrier-protein] dehydratase (n-C12:0) | (R)-3-Hydroxydodecanoyl-[acyl-carrier protein] => H2O + trans-Dodec-2-enoyl-[acyl-carrier protein] | cytosol | 4.2.1.59 | - | -
enoyl-[acyl-carrier-protein] reductase (NADH) (n-C12:0) | H+ + NADH + trans-Dodec-2-enoyl-[acyl-carrier protein] => Dodecanoyl-ACP (n-C12:0ACP) + NAD+ | cytosol | 1.3.1.9 | SA04_RS16410 | -
3-oxoacyl-[acyl-carrier-protein] synthase (n-C14:0) | Dodecanoyl-ACP (n-C12:0ACP) + H+ + Malonyl-[acyl-carrier protein] => 3-Oxotetradecanoyl-[acyl-carrier protein] + acyl carrier protein + CO2 | cytosol | 2.3.1.41 | (SA04_RS18595 and SA04_RS18575) or SA04_RS19840 | -
3-oxoacyl-[acyl-carrier-protein] reductase (n-C14:0) | 3-Oxotetradecanoyl-[acyl-carrier protein] + H+ + NADPH <=> (R)-3-Hydroxytetradecanoyl-[acyl-carrier protein] + NADP+ | cytosol | 1.1.1.100 | SA04_RS18585 | -
3-hydroxyacyl-[acyl-carrier-protein] dehydratase (n-C14:0) | (R)-3-Hydroxytetradecanoyl-[acyl-carrier protein] => H2O + trans-Tetradec-2-enoyl-[acyl-carrier protein] | cytosol | 4.2.1.59 | - | -
enoyl-[acyl-carrier-protein] reductase (NADH) (n-C14:0) | H+ + NADH + trans-Tetradec-2-enoyl-[acyl-carrier protein] => Myristoyl-ACP (n-C14:0ACP) + NAD+ | cytosol | 1.3.1.9 | SA04_RS16410 | -
3-oxoacyl-[acyl-carrier-protein] synthase (n-C16:0) | H+ + Malonyl-[acyl-carrier protein] + Myristoyl-ACP (n-C14:0ACP) => 3-Oxohexadecanoyl-[acyl-carrier protein] + acyl carrier protein + CO2 | cytosol | 2.3.1.41 | (SA04_RS18595 and SA04_RS18575) or SA04_RS19840 | -
3-oxoacyl-[acyl-carrier-protein] reductase (n-C16:0) | 3-Oxohexadecanoyl-[acyl-carrier protein] + H+ + NADPH <=> R-3-hydroxypalmitoyl-[acyl-carrier protein] + NADP+ | cytosol | 1.1.1.100 | SA04_RS18585 | -
3-hydroxyacyl-[acyl-carrier-protein] dehydratase (n-C16:0) | R-3-hydroxypalmitoyl-[acyl-carrier protein] => H2O + trans-Hexadec-2-enoyl-[acyl-carrier protein] | cytosol | 4.2.1.59 | - | -
enoyl-[acyl-carrier-protein] reductase (NADH) (n-C16:0) | H+ + NADH + trans-Hexadec-2-enoyl-[acyl-carrier protein] => NAD+ + Palmitoyl-ACP (n-C16:0ACP) | cytosol | 1.3.1.9 | SA04_RS16410 | -
3-oxoacyl-[acyl-carrier-protein] synthase (n-C18:0) | H+ + Malonyl-[acyl-carrier protein] + Palmitoyl-ACP (n-C16:0ACP) => 3-Oxooctadecanoyl-[acyl-carrier protein] + acyl carrier protein + CO2 | cytosol | 2.3.1.41 | SA04_RS18595 and SA04_RS18575 | -
3-oxoacyl-[acyl-carrier-protein] reductase (n-C18:0) | 3-Oxooctadecanoyl-[acyl-carrier protein] + H+ + NADPH <=> (R)-3-Hydroxyoctadecanoyl-[acyl-carrier protein] + NADP+ | cytosol | 1.1.1.100 | SA04_RS18585 | -
3-hydroxyacyl-[acyl-carrier-protein] dehydratase (n-C18:0) | (R)-3-Hydroxyoctadecanoyl-[acyl-carrier protein] => H2O + trans-octadec-2-enoyl-[acyl-carrier protein] | cytosol | 4.2.1.59 | - | -
enoyl-[acyl-carrier-protein] reductase (NADH) (n-C18:0) | H+ + NADH + trans-octadec-2-enoyl-[acyl-carrier protein] => NAD+ + Octadecanoyl-ACP (n-C18:0ACP) | cytosol | 1.3.1.9 | SA04_RS16410 | -
Palmitoyl Coenzyme A Hydrolase | docosanoylcoa + H2O <=> CoA + Behenic acid + H+ | cytosol | - | WP_000425488.1 or SA04_RS24310 | -
Palmitoyl Coenzyme A Hydrolase | H2O + tetracosanoyl-CoA (n-C24:0CoA) <=> CoA + H+ + lignocerate | cytosol | 3.1.2.2 | SA04_RS24310 or WP_000425488.1 | -
RE3237 | H2O + nervonyl coenzyme A <=> CoA + H+ + nervonate | cytosol | - | SA04_RS24310 or WP_000425488.1 | -
RE3238 | 11-cis-eicosenoyl-CoA + H2O <=> Eicosenoic acid + CoA + H+ | cytosol | - | WP_000425488.1 or SA04_RS24310 | -
RE3239 | cis-13-docosenoyl-CoA + H2O <=> CoA + docosenoic acid (C22:1) + H+ | cytosol | - | SA04_RS24310 or WP_000425488.1 | -

Genes: SA04_RS18585, SA04_RS18595, SA04_RS18575, SA04_RS19840, SA04_RS16410, SA04_RS12020, SA04_RS19890, WP_001532413.1, SA04_RS13645, WP_000425488.1, SA04_RS24310

Subsystem: Fatty acid synthesis